Lactobacillus mucosae CRL573 (Tjmoutinho/Lactobacillus): D-Glutamine and D-glutamate metabolism
Organism: Limosilactobacillus mucosae
4 reactions and 4 genes.
The model file names no subsystems; reactions are grouped by the subsystem or pathway that their identifiers have in BiGG, VMH, KEGG or MetaCyc, so a group may be only a fragment of its pathway.

1. glutamate racemase, EC 5.1.1.3
   L-Glutamate ⇌ D-Glutamate  (cytosol)
   Genes: 97478_._10_._peg_._1190 or 97478_._10_._peg_._2049

2. D-glutamate hydro-lyase (cyclizing; 5-oxo-D-proline-forming), EC 4.2.1.48
   D-Glutamate ⇌ H2O + 5-Oxo-D-proline  (cytosol)
   Genes: 97478_._10_._peg_._1792

3. UDP-N-acetylmuramoyl-L-alanine:D-glutamate ligase(ADP-forming), EC 6.3.2.9
   ATP + D-Glutamate + UDP-N-acetylmuramoyl-L-alanine → ADP + Phosphate + H+ + UDP-N-acetylmuramoyl-L-alanyl-D-glutamate  (cytosol)
   Genes: 97478_._10_._peg_._891

4. UDP-N-acetylmuramate:L-alanine ligase (ADP-forming), EC 6.3.2.8
   ATP + L-Alanine + UDP-MurNAc → ADP + Phosphate + H+ + UDP-N-acetylmuramoyl-L-alanine  (cytosol)

Genes: 97478_._10_._peg_._1792, 97478_._10_._peg_._891, 97478_._10_._peg_._1190, 97478_._10_._peg_._2049